Pentose phosphate pathway in Bifidobacterium imperatoris
Subsystem of 2020965.0 (lanl/friendlyNets), a genome-scale metabolic model of Bifidobacterium imperatoris. It holds 11 reactions and 16 genes.
The model file names no subsystems; reactions are grouped by the subsystem or pathway that their identifiers have in BiGG, VMH, KEGG or MetaCyc, so a group may be only a fragment of its pathway.

1. ATP:D-ribose 5-phosphotransferase (rxn00772_c0), EC 2.7.1.15
   ATP + D-Ribose → ADP + H+ + ribose-5-phosphate  (cytosol)
   Genes: QSY57929.1 or QSY58885.1 or QSY57027.1 or QSY57482.1 or QSY57017.1

2. D-ribose-5-phosphate aldose-ketose-isomerase (rxn00777_c0), EC 5.3.1.6
   ribose-5-phosphate ⇌ D-Ribulose5-phosphate  (cytosol)
   Genes: QSY56828.1

3. D-Ribulose-5-phosphate 3-epimerase (rxn01116_c0), EC 5.1.3.1
   D-Ribulose5-phosphate ⇌ D-Xylulose5-phosphate  (cytosol)
   Genes: QSY57523.1

4. D-Xylulose 5-phosphate D-glyceraldehyde-3-phosphate-lyase (adding phosphate; acetyl-phosphate-forming) (rxn01187_c0), EC 4.1.2.22, 4.1.2.9
   Phosphate + D-Xylulose5-phosphate → H2O + Glyceraldehyde3-phosphate + Acetylphosphate  (cytosol)
   Genes: QSY57197.1

5. sedoheptulose-7-phosphate:D-glyceraldehyde-3-phosphate glyceronetransferase (rxn01333_c0), EC 2.2.1.2
   Sedoheptulose7-phosphate + Glyceraldehyde3-phosphate ⇌ D-fructose-6-phosphate + D-Erythrose4-phosphate  (cytosol)
   Genes: QSY57486.1

6. Sedoheptulose-7-phosphate:D-glyceraldehyde-3-phosphate glycolaldehyde transferase (rxn01200_c0), EC 2.2.1.1
   Glyceraldehyde3-phosphate + Sedoheptulose7-phosphate ⇌ ribose-5-phosphate + D-Xylulose5-phosphate  (cytosol)
   Genes: QSY57487.1

7. ATP:D-ribose-5-phosphate diphosphotransferase (rxn00770_c0), EC 2.7.6.1
   ATP + ribose-5-phosphate ⇌ AMP + H+ + PRPP  (cytosol)
   Genes: QSY58554.1 or QSY57201.1

8. 6-Phospho-D-glucono-1,5-lactone lactonohydrolase (rxn01476_c0), EC 3.1.1.31
   6-phospho-D-glucono-1-5-lactone + H2O → H+ + 6-Phospho-D-gluconate  (cytosol)
   Genes: QSY58532.1

9. 6-Phospho-D-gluconate:NADP+ 2-oxidoreductase (decarboxylating) (rxn01115_c0), EC 1.1.1.351, 1.1.1.44
   NADP + 6-Phospho-D-gluconate → NADPH + CO2 + D-Ribulose5-phosphate  (cytosol)
   Genes: QSY58526.1 or QSY58376.1

10. Deoxyribokinase (rxn01987_c0), EC 2.7.1.15
   deoxyribose-5-phosphate + ADP + H+ ⇌ Thyminose + ATP  (cytosol)
   Genes: QSY57929.1 or QSY58885.1 or QSY57027.1 or QSY57482.1 or QSY57017.1

11. ATP:D-Gluconate 6-phosphotransferase (rxn01275_c0), EC 2.7.1.12
   GLCN + ATP → ADP + H+ + 6-Phospho-D-gluconate  (cytosol)
   Genes: QSY58772.1

Genes: QSY56828.1, QSY57929.1, QSY58885.1, QSY57027.1, QSY57482.1, QSY57017.1, QSY57523.1, QSY58532.1, QSY57486.1, QSY58554.1, QSY57201.1, QSY58526.1, QSY58376.1, QSY57197.1, QSY57487.1, QSY58772.1